Achromobacter xylosoxidans GCA_016599195.1 (cristalzucsd/Achromobacter_xylosoxidans): Nucleotide Salvage Pathway
Organism: Achromobacter xylosoxidans
126 reactions and 59 genes.
The model file names no subsystems; reactions are grouped by the subsystem or pathway that their identifiers have in BiGG, VMH, KEGG or MetaCyc, so a group may be only a fragment of its pathway.

- GDP + H2O => H+ + Phosphate + GMP in the cytoplasm. Nucleoside diphosphatase  GDP (EC 3.6.1.6, 3.6.1.5, 3.6.1.42), no gene assigned. Rhea 22159, 22156; KEGG R00328; MetaNetX MNXR101928.
- GMP + H2O => Phosphate + Guanosine in the cytoplasm. 5'-nucleotidase (GMP) (EC 3.1.3.5), encoded by G_MBK1977516__46__1 or G_MBK1979810__46__1. Rhea 27715, 27716; KEGG R01227; MetaNetX MNXR100381.
- ATP + Guanosine => H+ + ADP + GMP in the cytoplasm. Guanosine kinase (EC 2.7.1.73), no gene assigned. Rhea 27711, 27710; KEGG R01228; MetaNetX MNXR100432.
- ATP + GMP <=> ADP + GDP in the cytoplasm. Guanylate kinase (GMP:ATP) (EC 2.7.4.8), encoded by G_MBK1979864__46__1. Rhea 20783, 20782; KEGG R00332; MetaNetX MNXR100144.
- H2O + UDP => H+ + UMP + Phosphate in the cytoplasm. Nucleoside diphosphatase  UDP (EC 3.6.1.6, 3.6.1.5, 3.1.3.2, 3.6.1.9), encoded by G_MBK1981423__46__1 or G_MBK1979658__46__1. KEGG R00155; MetaNetX MNXR101931.
- UMP + H2O => Phosphate + Uridine in the cytoplasm. 5'-nucleotidase (UMP) (EC 3.1.3.5), encoded by G_MBK1977516__46__1 or G_MBK1979810__46__1. Rhea 29362, 29360; KEGG R00963; MetaNetX MNXR102032.
- Phosphate + Uridine <=> Alpha-D-Ribose 1-phosphate + Uracil in the cytoplasm. Pyrimidine-nucleoside phosphorylase (uracil) (EC 2.4.2.3, 2.4.2.2), no gene assigned. Rhea 24391, 24388; KEGG R01876; MetaNetX MNXR103377.
- Phosphate + Adenosine <=> Alpha-D-Ribose 1-phosphate + Adenine in the cytoplasm. Purine-nucleoside phosphorylase (Adenosine) (EC 2.4.2.1), no gene assigned. Rhea 27644, 27645; KEGG R01561; MetaNetX MNXR103343.
- Phosphate + Deoxyadenosine <=> 2-Deoxy-D-ribose 1-phosphate + Adenine in the cytoplasm. Purine-nucleoside phosphorylase (Deoxyadenosine) (EC 2.4.2.1), no gene assigned. Rhea 27743, 27742; KEGG R02557; MetaNetX MNXR103344.
- Deoxyuridine + Phosphate <=> 2-Deoxy-D-ribose 1-phosphate + Uracil in the cytoplasm. Deoxyuridine phosphorylase (EC 2.4.2.3, 2.4.2.1, 2.4.2.4, 2.4.2.2), no gene assigned. Rhea 22825, 22824; KEGG R02484; MetaNetX MNXR97818.
- Phosphate + Thymidine <=> 2-Deoxy-D-ribose 1-phosphate + Thymine in the cytoplasm. Thymidine phosphorylase (EC 2.4.2.4, 2.4.2.2), no gene assigned. Rhea 16040, 16038; KEGG R01570; MetaNetX MNXR104887.
- Uracil + 5-Phospho-alpha-D-ribose 1-diphosphate => UMP + Diphosphate in the cytoplasm. Uracil phosphoribosyltransferase (EC 2.4.2.9), encoded by G_MBK1981897__46__1. Rhea 13018, 13019; KEGG R00966; MetaNetX MNXR105142.
- UMP + ATP <=> ADP + UDP in the cytoplasm. UMP kinase (EC 2.7.4.4, 2.7.4.22, 2.7.4.14), encoded by G_MBK1979665__46__1. Rhea 24400, 24402; KEGG R00158; MetaNetX MNXR105118.
- NAD+ + 5,6-dihydrouracil <=> H+ + Uracil + NADH in the cytoplasm. Dihydrouracil dehydrogenase (NAD) (EC 1.3.1.1), encoded by G_MBK1978529__46__1. Rhea 20189, 20192; KEGG R00977; MetaNetX MNXR97816.
- H+ + O2 + Uracil + NADH => Ureidoacrylate peracid + NAD+ in the cytoplasm. Pyrimidine oxygenase, encoded by G_MBK1980152__46__1. MetaNetX MNXR103383.
- 5-Phospho-alpha-D-ribose 1-diphosphate + Adenine => Diphosphate + AMP in the cytoplasm. Adenine phosphoribosyltransferase (EC 2.4.2.8, 2.4.2.7), encoded by G_MBK1982792__46__1. Rhea 16610, 16612; KEGG R00190; MetaNetX MNXR95482.
- H+ + H2O + Adenine => Ammonium + Hypoxanthine in the cytoplasm. Adenine deaminase (EC 3.5.4.2), no gene assigned. Rhea 23690, 23689; KEGG R01244; MetaNetX MNXR95443.
- 5-Phospho-alpha-D-ribose 1-diphosphate + Hypoxanthine => IMP + Diphosphate in the cytoplasm. Hypoxanthine phosphoribosyltransferase (Hypoxanthine) (EC 2.4.2.8), no gene assigned. Rhea 17976, 17974; KEGG R01132; MetaNetX MNXR100752.
- IMP + H2O => Phosphate + Inosine in the cytoplasm. 5'-nucleotidase (IMP) (EC 3.1.3.5, 3.1.3.99), encoded by G_MBK1977516__46__1 or G_MBK1979810__46__1. Rhea 27721, 27718; KEGG R01126; MetaNetX MNXR102030.
- Phosphate + Inosine <=> Alpha-D-Ribose 1-phosphate + Hypoxanthine in the cytoplasm. Purine-nucleoside phosphorylase (Inosine) (EC 2.4.2.15, 2.4.2.1), no gene assigned. Rhea 27649, 27647; KEGG R01863; MetaNetX MNXR103347.
- NAD+ + H2O + Hypoxanthine => H+ + Xanthine + NADH in the cytoplasm. Hypoxanthine dehydrogenase (EC 1.17.1.4), encoded by G_MBK1980515__46__1. Rhea 24671, 24672; KEGG R01768; MetaNetX MNXR100747.
- Xanthine + 5-Phospho-alpha-D-ribose 1-diphosphate => Diphosphate + Xanthosine 5'-phosphate in the cytoplasm. Xanthine phosphoribosyltransferase (EC 2.4.2.8, 2.4.2.22), encoded by G_MBK1979086__46__1. Rhea 10800, 10803; KEGG R02142; MetaNetX MNXR105243.
- Xanthosine 5'-phosphate + H2O => Xanthosine + Phosphate in the cytoplasm. 5'-nucleotidase (XMP) (EC 3.1.3.5), encoded by G_MBK1977516__46__1 or G_MBK1979810__46__1. Rhea 28532, 28530; KEGG R02719; MetaNetX MNXR102029.
- Xanthine + NAD+ + H2O => H+ + NADH + Urate in the cytoplasm. Xanthine dehydrogenase (EC 1.17.1.4), encoded by G_MBK1980515__46__1. Rhea 16669, 16670; KEGG R02103; MetaNetX MNXR105225.
- ATP + Inosine => H+ + IMP + ADP in the cytoplasm. Insosine kinase (EC 2.7.1.73), no gene assigned. Rhea 21142, 21143; KEGG R01131; MetaNetX MNXR100845.
- ATP + Uridine => H+ + UMP + ADP in the cytoplasm. Uridine kinase  ATPUridine (EC 2.7.1.48, 2.7.1.213), no gene assigned. Rhea 16828, 16826; KEGG R00964; MetaNetX MNXR105162.
- H2O + GTP => Inorganic triphosphate + Guanosine in the cytoplasm. Nucleoside triphosphate tripolyhydrolase, encoded by G_MBK1983004__46__1. Rhea 30562, 30559; MetaNetX MNXR102058.
- ADP + Reduced thioredoxin => DADP + Oxidized thioredoxin + H2O in the cytoplasm. Ribonucleoside-diphosphate reductase (ADP) (EC 1.17.4.1), encoded by G_MBK1977873__46__1 and G_MBK1977872__46__1. KEGG R02017; MetaNetX MNXR104060.
- DADP + ATP <=> ADP + DATP in the cytoplasm. Nucleoside-diphosphate kinase (ATP:dADP) (EC 2.7.4.6), encoded by G_MBK1979071__46__1. Rhea 27675, 27674; KEGG R01137; MetaNetX MNXR101940.
- H+ + DATP + H2O => Ammonium + DITP(4-) in the cytoplasm. DATP amine hydrolysis (spontaneous), spontaneous (no gene). MetaNetX MNXR97174.
- DITP(4-) + H2O => H+ + DIMP C10H12N4O7P + Diphosphate in the cytoplasm. Nucleoside triphosphate pyrophosphorylase (ditp) (EC 3.6.1.66, 3.6.1.-), encoded by G_MBK1979879__46__1. Rhea 28343, 28342; KEGG R03531; MetaNetX MNXR102050.
- DIMP C10H12N4O7P + H2O => Phosphate + Deoxyinosine in the cytoplasm. 5'-nucleotidase (dIMP), encoded by G_MBK1979810__46__1. Rhea 29386, 29384; MetaNetX MNXR102031.
- DATP + H2O => H+ + Diphosphate + DAMP in the cytoplasm. Nucleoside triphosphate pyrophosphorylase (datp) (EC 3.6.1.19, 3.6.1.9), encoded by G_MBK1979658__46__1. Rhea 28336, 28337; MetaNetX MNXR97173.
- H2O + DAMP => Phosphate + Deoxyadenosine in the cytoplasm. 5'-nucleotidase (dAMP) (EC 3.1.3.5, 3.1.3.89), encoded by G_MBK1979810__46__1. Rhea 29371, 29374; KEGG R02088; MetaNetX MNXR102036.
- H+ + Deoxyadenosine + H2O => Ammonium + Deoxyinosine in the cytoplasm. Deoxyadenosine deaminase (EC 3.5.4.4), encoded by G_MBK1981031__46__1. Rhea 28193, 28190; KEGG R02556; MetaNetX MNXR97076.
- ATP + DAMP <=> DADP + ADP in the cytoplasm. Deoxyadenylate kinase (EC 2.7.4.11, 2.7.4.13, 2.7.4.3), encoded by G_MBK1980931__46__1. Rhea 23100, 23103; KEGG R01547; MetaNetX MNXR96117.
- Reduced thioredoxin + UDP => DUDP + Oxidized thioredoxin + H2O in the cytoplasm. Ribonucleoside-diphosphate reductase (UDP) (EC 1.17.4.1), encoded by G_MBK1977873__46__1 and G_MBK1977872__46__1. KEGG R02018; MetaNetX MNXR104066.
- DUDP + ATP <=> DUTP + ADP in the cytoplasm. Nucleoside-diphosphate kinase (ATP:dUDP) (EC 2.7.4.6), encoded by G_MBK1979071__46__1. Rhea 28584, 28583; KEGG R02331; MetaNetX MNXR101938.
- DUTP + H2O => H+ + Diphosphate + DUMP in the cytoplasm. DUTP diphosphatase (EC 3.6.1.-, 3.6.1.23, 3.6.1.9), encoded by G_MBK1980886__46__1 or G_MBK1979658__46__1. Rhea 10251, 10249; KEGG R02100; MetaNetX MNXR97822.
- 5,10-Methylenetetrahydrofolate + DUMP => DTMP + 7,8-Dihydrofolate in the cytoplasm. Thymidylate synthase (EC 2.1.1.45), encoded by G_MBK1982315__46__1. Rhea 12106, 12104; KEGG R02101; MetaNetX MNXR104889.
- DTMP + H2O => Phosphate + Thymidine in the cytoplasm. 5'-nucleotidase (dTMP) (EC 3.1.3.35, 3.1.3.89, 3.1.3.5), encoded by G_MBK1979810__46__1. Rhea 11081, 11083; KEGG R01569; MetaNetX MNXR102035.
- Thymidine + ATP => H+ + ADP + DTMP in the cytoplasm. Thymidine kinase (ATP:thymidine) (EC 2.7.1.145, 2.7.1.21), encoded by G_MBK1977748__46__1 or G_MBK1982260__46__1. Rhea 19130, 19132; KEGG R01567; MetaNetX MNXR104885.
- ATP + DTMP <=> ADP + DTDP in the cytoplasm. DTMP kinase (EC 2.7.4.13, 2.7.4.12, 2.7.4.9), encoded by G_MBK1979700__46__1. Rhea 13520, 13518; KEGG R02094; MetaNetX MNXR97804.
- ATP + DTDP <=> ADP + DTTP in the cytoplasm. Nucleoside-diphosphate kinase (ATP:dTDP) (EC 2.7.4.6), encoded by G_MBK1979071__46__1. Rhea 27682, 27684; KEGG R02093; MetaNetX MNXR101937.
- DTTP + H2O => H+ + DTMP + Diphosphate in the cytoplasm. Nucleoside triphosphate pyrophosphorylase (dttp) (EC 3.6.1.19, 3.6.1.9), encoded by G_MBK1979658__46__1. Rhea 28537, 28534; KEGG R11323; MetaNetX MNXR97809.
- Phosphoenolpyruvate + H+ + DTDP => DTTP + Pyruvate in the cytoplasm. RE2954, encoded by G_MBK1978128__46__1.
- H2O + DUMP => Deoxyuridine + Phosphate in the cytoplasm. 5'-nucleotidase (dUMP) (EC 3.1.3.5, 3.1.3.89), encoded by G_MBK1977516__46__1 or G_MBK1979810__46__1. Rhea 29358, 29355; KEGG R02102; MetaNetX MNXR102028.
- Deoxyuridine + ATP => H+ + ADP + DUMP in the cytoplasm. Deoxyuridine kinase (ATP:Deoxyuridine) (EC 2.7.1.145, 2.7.1.21), encoded by G_MBK1980063__46__1. Rhea 28209, 28206; KEGG R02099; MetaNetX MNXR97817.
- H2O + CMP => Cytidine + Phosphate in the cytoplasm. 5'-nucleotidase (CMP) (EC 3.1.3.5, 3.1.3.91), encoded by G_MBK1979810__46__1. Rhea 29370, 29368; KEGG R00511; MetaNetX MNXR102034.
- Cytidine + GTP => H+ + GDP + CMP in the cytoplasm. Cytidine kinase (GTP) (EC 2.7.1.48, 2.7.1.213), encoded by G_MBK1979225__46__1. Rhea 28165, 28164; KEGG R00517; MetaNetX MNXR97042.
- Cytidine + ATP => H+ + ADP + CMP in the cytoplasm. ATP:cytidine 5'-phosphotransferase (EC 2.7.1.48, 2.7.1.213), no gene assigned. Rhea 24675, 24676; KEGG R00513; MetaNetX MNXR97041.
- H2O + AMP => Phosphate + Adenosine in the cytoplasm. 5'-nucleotidase (AMP) (EC 3.1.3.5), encoded by G_MBK1977516__46__1 or G_MBK1979810__46__1. Rhea 29376, 29378; KEGG R00183; MetaNetX MNXR102037.
- ATP + Adenosine => H+ + ADP + AMP in the cytoplasm. Adenosine kinase (EC 2.7.1.74, 2.7.1.20), encoded by G_MBK1980931__46__1. Rhea 20827, 20824; KEGG R00185; MetaNetX MNXR95456.
- H+ + Adenosine + H2O => Ammonium + Inosine in the cytoplasm. Adenosine deaminase (EC 3.5.4.4), encoded by G_MBK1981031__46__1. Rhea 24411, 24408; KEGG R01560; MetaNetX MNXR95432.
- ATP + AMP <=> 2 ADP in the cytoplasm. Adenylate kinase (EC 2.7.4.3), encoded by G_MBK1980931__46__1. Rhea 12975, 12973; KEGG R00127; MetaNetX MNXR95450.
- ATP + UDP <=> ADP + UTP in the cytoplasm. Nucleoside-diphosphate kinase (ATP:UDP) (EC 2.7.4.6), encoded by G_MBK1979071__46__1. Rhea 25101, 25098; KEGG R00156; MetaNetX MNXR101935.
- 2 Flavodoxin reduced + 2 H+ + UTP => DUTP + H2O + 2 Flavodoxin semi oxidized in the cytoplasm. Ribonucleoside-triphosphate reductase (UTP) (flavodoxin), encoded by G_MBK1978531__46__1. MetaNetX MNXR104081.
- UTP + H2O => H+ + UMP + Diphosphate in the cytoplasm. Nucleoside triphosphate pyrophosphorylase (utp) (EC 3.6.1.8, 3.6.1.9), encoded by G_MBK1979658__46__1. Rhea 29397, 29398; KEGG R00662; MetaNetX MNXR102055.
- ATP + GDP <=> ADP + GTP in the cytoplasm. Nucleoside-diphosphate kinase (ATP:GDP) (EC 2.7.4.6), encoded by G_MBK1979071__46__1. Rhea 27689, 27686; KEGG R00330; MetaNetX MNXR96119.
- ADPribose + H2O => Alpha-D-Ribose 5-phosphate + 2 H+ + AMP in the cytoplasm. ADPribose diphosphatase (EC 3.6.1.13), encoded by G_MBK1978297__46__1 or G_MBK1980982__46__1. MetaNetX MNXR95480.
- H2O + AMP => Alpha-D-Ribose 5-phosphate + Adenine in the cytoplasm. AMP nucleosidase (EC 3.2.2.4), encoded by G_MBK1979871__46__1. MetaNetX MNXR95827.
- H+ + H2O + Cytosine => Ammonium + Uracil in the cytoplasm. Cytosine deaminase (EC 3.5.4.1), encoded by G_MBK1977274__46__1 or G_MBK1977274__46__1 or G_MBK1978373__46__1. Rhea 20605, 20606; KEGG R00974; MetaNetX MNXR96927.
- H2O + P1,P5-Bis(5'-adenosyl) pentaphosphate => 2 H+ + ADP + ATP in the cytoplasm. Ap5A hydrolase (EC 3.6.1.61), encoded by G_MBK1977844__46__1. Rhea 30528, 30530; KEGG R09880; MetaNetX MNXR95859.
- ATP => Diphosphate + CAMP in the cytoplasm. Adenylate cyclase (EC 4.6.1.1), encoded by G_MBK1982259__46__1 or G_MBK1982259__46__1 or G_MBK1982775__46__1. Rhea 15389, 15390; KEGG R00089; MetaNetX MNXR95444.
- H2O + CAMP => H+ + AMP in the cytoplasm. 3',5'-cyclic-nucleotide phosphodiesterase (EC 3.1.4.53, 3.1.4.17), encoded by G_MBK1977370__46__1 or G_MBK1977454__46__1. Rhea 25278, 25280; KEGG R00191; MetaNetX MNXR95886.
- H2O + GTP => H+ + Phosphate + GDP in the cytoplasm. Nucleoside-triphosphatase (GTP) (EC 3.6.1.5, 3.6.5.5, 3.6.1.15, 3.6.5.3, 3.6.5.1, 3.6.5.2, 3.6.5.6, 3.6.5.4), encoded by G_MBK1978748__46__1 or G_MBK1977574__46__1 or G_MBK1982917__46__1 or G_MBK1979081__46__1. Rhea 19669, 19671; KEGG R00335; MetaNetX MNXR102043.
- GTP + AMP <=> ADP + GDP in the cytoplasm. Adentylate kinase (GTP) (EC 2.7.4.10, 2.7.4.4), encoded by G_MBK1980931__46__1. Rhea 29865, 29863; MetaNetX MNXR95452.
- P1,P4-Bis(5'-guanosyl) tetraphosphate + H2O => 2 H+ + 2 GDP in the cytoplasm. Gp4G hydrolase, encoded by G_MBK1977844__46__1. Rhea 30204, 30205; MetaNetX MNXR100398.
- ATP + CMP <=> ADP + CDP in the cytoplasm. Cytidylate kinase (CMP) (EC 2.7.4.25, 2.7.4.14), encoded by G_MBK1978715__46__1. Rhea 11603, 11601; KEGG R00512; MetaNetX MNXR97047.
- H2O + CDP => H+ + Phosphate + CMP in the cytoplasm. CDP phosphohydrolase (EC 3.6.1.6, 3.6.1.5), no gene assigned. KEGG R00514; MetaNetX MNXR96559.
- Reduced thioredoxin + CDP => Oxidized thioredoxin + H2O + DCDP in the cytoplasm. Ribonucleoside-diphosphate reductase (CDP) (EC 1.17.4.1), encoded by G_MBK1977873__46__1 and G_MBK1977872__46__1. KEGG R02024; MetaNetX MNXR104064.
- ATP + DCDP <=> ADP + DCTP in the cytoplasm. Nucleoside-diphosphate kinase (ATP:dCDP) (EC 2.7.4.6), encoded by G_MBK1979071__46__1. Rhea 27678, 27681; KEGG R02326; MetaNetX MNXR101939.
- H+ + DCTP + H2O => DUTP + Ammonium in the cytoplasm. DCTP deaminase (EC 3.5.4.13), encoded by G_MBK1982345__46__1. Rhea 22683, 22681; KEGG R02325; MetaNetX MNXR97201.
- DCTP + H2O => H+ + Diphosphate + DCMP in the cytoplasm. Nucleoside triphosphate pyrophosphorylase (dctp) (EC 3.6.1.9, 3.6.1.12, 3.6.1.65), encoded by G_MBK1979658__46__1. Rhea 22637, 22636; KEGG R01668; MetaNetX MNXR97203.
- ATP + DCMP <=> ADP + DCDP in the cytoplasm. Cytidylate kinase (dCMP) (EC 2.7.4.13, 2.7.4.14, 2.7.4.25), encoded by G_MBK1978715__46__1. Rhea 25096, 25094; KEGG R01665; MetaNetX MNXR97053.
- DCMP + H2O => Phosphate + Deoxycytidine in the cytoplasm. 5'-nucleotidase (dCMP) (EC 3.1.3.5, 3.1.3.89), encoded by G_MBK1977516__46__1 or G_MBK1979810__46__1. Rhea 29364, 29365; KEGG R01664; MetaNetX MNXR102033.
- ATP + CDP <=> CTP + ADP in the cytoplasm. Nucleoside-diphosphate kinase (ATP:CDP) (EC 2.7.4.6), encoded by G_MBK1979071__46__1. Rhea 25240, 25239; KEGG R00570; MetaNetX MNXR101936.
- CTP + H2O => H+ + Phosphate + CDP in the cytoplasm. Nucleoside-triphosphatase (CTP) (EC 3.6.1.5, 3.6.1.15), encoded by G_MBK1978748__46__1. Rhea 29389, 29387; KEGG R00569; MetaNetX MNXR102045.
- Glutaredoxin (reduced) + CDP => H2O + DCDP + Glutaredoxin (oxidized) in the cytoplasm. Ribonucleoside-diphosphate reductase (CDP) (glutaredoxin), encoded by G_MBK1977873__46__1. MetaNetX MNXR104065.
- Phosphoenolpyruvate + H+ + CDP => CTP + Pyruvate in the cytoplasm. Pyruvate kinase(4) (EC 2.7.1.40), encoded by G_MBK1978128__46__1. KEGG R00572; MetaNetX MNXR103373.
- 2 Flavodoxin reduced + 2 H+ + CTP => DCTP + H2O + 2 Flavodoxin semi oxidized in the cytoplasm. Ribonucleoside-triphosphate reductase (CTP) (flavodoxin), encoded by G_MBK1978531__46__1. MetaNetX MNXR104078.
- CTP + H2O => H+ + Diphosphate + CMP in the cytoplasm. Nucleoside triphosphate pyrophosphorylase (ctp) (EC 3.6.1.8, 3.6.1.9, 3.6.1.65), encoded by G_MBK1979658__46__1. Rhea 27765, 27763; KEGG R00515; MetaNetX MNXR102053.
- H2O + DGMP => Deoxyguanosine + Phosphate in the periplasm. 5'-nucleotidase (dGMP) (EC 3.1.3.5, 3.1.3.89), encoded by G_MBK1977516__46__1 or G_MBK1979810__46__1. Rhea 29382, 29380; KEGG R01968; MetaNetX MNXR102038.
- Glutaredoxin (reduced) + UDP => DUDP + H2O + Glutaredoxin (oxidized) in the cytoplasm. Ribonucleoside-diphosphate reductase (UDP) (glutaredoxin), encoded by G_MBK1977873__46__1. MetaNetX MNXR104067.
- ADP + Glutaredoxin (reduced) => DADP + H2O + Glutaredoxin (oxidized) in the cytoplasm. Ribonucleoside-diphosphate reductase (ADP) (glutaredoxin), encoded by (G_MBK1977872__46__1 and G_MBK1977873__46__1) or (G_MBK1980286__46__1 and G_MBK1980284__46__1). MetaNetX MNXR104061.
- Glutaredoxin (reduced) + GDP => DGDP + H2O + Glutaredoxin (oxidized) in the cytoplasm. Ribonucleoside-diphosphate reductase (GDP) (glutaredoxin), encoded by (G_MBK1977872__46__1 and G_MBK1977873__46__1) or (G_MBK1980286__46__1 and G_MBK1980284__46__1). MetaNetX MNXR104063.
- DGDP + ATP <=> ADP + DGTP in the cytoplasm. Nucleoside-diphosphate kinase (ATP:dGDP) (EC 2.7.4.6), encoded by G_MBK1979071__46__1. Rhea 27692, 27690; KEGG R01857; MetaNetX MNXR96118.
- H2O + DGTP => Inorganic triphosphate + Deoxyguanosine in the cytoplasm. Nucleoside triphosphate tripolyhydrolase (EC 3.1.5.1), encoded by G_MBK1983004__46__1. Rhea 15196, 15195; KEGG R01856; MetaNetX MNXR102057.
- H2O + DGTP => H+ + Diphosphate + DGMP in the cytoplasm. Nucleoside triphosphate pyrophosphorylase (dgtp) (EC 3.6.1.-, 3.6.1.19, 3.6.1.9), encoded by G_MBK1979658__46__1. Rhea 28364, 28363; KEGG R01855; MetaNetX MNXR102049.
- DGMP + H2O => Phosphate + Deoxyguanosine in the cytoplasm. 5'-nucleotidase (dGMP) (EC 3.1.3.5, 3.1.3.89), encoded by G_MBK1977516__46__1 or G_MBK1979810__46__1. Rhea 29382, 29380; KEGG R01968; MetaNetX MNXR102038.
- ATP + DGMP <=> ADP + DGDP in the cytoplasm. Deoxyguanylate kinase (dGMP:ATP) (EC 2.7.4.13, 2.7.4.12, 2.7.4.8), encoded by G_MBK1979864__46__1. Rhea 12697, 12699; KEGG R02090; MetaNetX MNXR97320.
- GTP => Diphosphate + 3',5'-Cyclic GMP in the cytoplasm. Guanylate cyclase (EC 4.6.1.2, 4.6.1.1), encoded by G_MBK1982259__46__1 or G_MBK1982259__46__1 or G_MBK1982775__46__1. Rhea 13668, 13667; KEGG R00434; MetaNetX MNXR100463.
- H2O + 3',5'-Cyclic GMP => H+ + GMP in the cytoplasm. 3',5'-cyclic-nucleotide phosphodiesterase (EC 3.1.4.35, 3.1.4.17), encoded by G_MBK1977370__46__1 or G_MBK1977454__46__1. Rhea 16957, 16958; KEGG R01234; MetaNetX MNXR100078.
- H+ + ATP + H2O => Ammonium + ITP in the cytoplasm. ATP amine hydrolysis (spontaneous) (EC 3.5.4.17, 3.5.4.18), spontaneous (no gene). Rhea 13038, 13040; KEGG R00088; MetaNetX MNXR96130.
- ITP + AMP <=> ADP + IDP in the cytoplasm. Adentylate kinase (ITP), encoded by G_MBK1980931__46__1. Rhea 29868, 29870; MetaNetX MNXR95453.
- H2O + ITP => H+ + Phosphate + IDP in the cytoplasm. Nucleoside-triphosphatase (ITP) (EC 3.6.1.5), encoded by G_MBK1978748__46__1. Rhea 28331, 28332; KEGG R00719; MetaNetX MNXR100892.
- H2O + ITP => H+ + IMP + Diphosphate in the cytoplasm. Nucleoside triphosphate pyrophosphorylase (itp) (EC 3.6.1.8, 3.6.1.-, 3.6.1.9), encoded by G_MBK1979658__46__1. Rhea 29399, 29402; KEGG R00720; MetaNetX MNXR102056.
- H2O + Xanthosine 5'-phosphate => Xanthosine + Phosphate in the periplasm. 5'-nucleotidase (XMP) (EC 3.1.3.5), encoded by G_MBK1977516__46__1 or G_MBK1979810__46__1. Rhea 28532, 28530; KEGG R02719; MetaNetX MNXR102029.
- DUMP + H2O => Deoxyuridine + Phosphate in the periplasm. 5'-nucleotidase (dUMP) (EC 3.1.3.5, 3.1.3.89), encoded by G_MBK1977516__46__1 or G_MBK1979810__46__1. Rhea 29358, 29355; KEGG R02102; MetaNetX MNXR102028.
- H2O + UMP => Uridine + Phosphate in the periplasm. 5'-nucleotidase (UMP) (EC 3.1.3.5), encoded by G_MBK1977516__46__1 or G_MBK1979810__46__1. Rhea 29362, 29360; KEGG R00963; MetaNetX MNXR102032.
- H2O + DCMP => Deoxycytidine + Phosphate in the periplasm. 5'-nucleotidase (dCMP) (EC 3.1.3.5, 3.1.3.89), encoded by G_MBK1977516__46__1 or G_MBK1979810__46__1. Rhea 29364, 29365; KEGG R01664; MetaNetX MNXR102033.
- H2O + CMP => Cytidine + Phosphate in the periplasm. 5'-nucleotidase (CMP) (EC 3.1.3.5, 3.1.3.91), encoded by G_MBK1977516__46__1 or G_MBK1979810__46__1. Rhea 29370, 29368; KEGG R00511; MetaNetX MNXR102034.
- H2O + DTMP => Thymidine + Phosphate in the periplasm. 5'-nucleotidase (dTMP) (EC 3.1.3.35, 3.1.3.89, 3.1.3.5), encoded by G_MBK1977516__46__1 or G_MBK1979810__46__1. Rhea 11081, 11083; KEGG R01569; MetaNetX MNXR102035.
- H2O + DAMP => Phosphate + Deoxyadenosine in the periplasm. 5'-nucleotidase (dAMP) (EC 3.1.3.5, 3.1.3.89), encoded by G_MBK1977516__46__1 or G_MBK1979810__46__1. Rhea 29371, 29374; KEGG R02088; MetaNetX MNXR102036.
- H2O + AMP => Adenosine + Phosphate in the periplasm. 5'-nucleotidase (AMP) (EC 3.1.3.5), encoded by G_MBK1977516__46__1 or G_MBK1979810__46__1. Rhea 29376, 29378; KEGG R00183; MetaNetX MNXR102037.
- H2O + GMP => Guanosine + Phosphate in the periplasm. 5'-nucleotidase (GMP) (EC 3.1.3.5), encoded by G_MBK1977516__46__1 or G_MBK1979810__46__1. Rhea 27715, 27716; KEGG R01227; MetaNetX MNXR100381.
- GDP + Reduced thioredoxin => DGDP + Oxidized thioredoxin + H2O in the cytoplasm. Ribonucleoside-diphosphate reductase (GDP) (EC 1.17.4.1), encoded by G_MBK1977873__46__1 and G_MBK1977872__46__1. KEGG R02019; MetaNetX MNXR104062.
- Guanine + 5-Phospho-alpha-D-ribose 1-diphosphate => Diphosphate + GMP in the cytoplasm. Guanine phosphoribosyltransferase (EC 2.4.2.8, 2.4.2.7, 2.4.2.22), encoded by G_MBK1979086__46__1 or G_MBK1982792__46__1. Rhea 25427, 25426; KEGG R01229; MetaNetX MNXR100409.
- H2O + IMP => Inosine + Phosphate in the periplasm. 5'-nucleotidase (IMP) (EC 3.1.3.5, 3.1.3.99), encoded by G_MBK1977516__46__1 or G_MBK1979810__46__1. Rhea 27721, 27718; KEGG R01126; MetaNetX MNXR102030.
- 2 GTP => Cyclic diguanosine monophosphate + 2 Diphosphate in the cytoplasm. Diguanylate cyclase, encoded by G_MBK1980034__46__1 or G_MBK1978840__46__1 or G_MBK1982129__46__1 or G_MBK1977810__46__1 or G_MBK1981099__46__1. MetaNetX MNXR97353.
- 5-Phosphoguanylyl(3->5)guanosine + H2O => H+ + 2 GMP in the cytoplasm. Linear diguanylate phosphodiesterase, encoded by G_MBK1979428__46__1. MetaNetX MNXR101036.
- 2 Flavodoxin reduced + 2 H+ + ATP => DATP + H2O + 2 Flavodoxin semi oxidized in the cytoplasm. Ribonucleoside-triphosphate reductase (ATP) (flavodoxin), encoded by G_MBK1978531__46__1. MetaNetX MNXR104072.
- 2 Flavodoxin reduced + 2 H+ + GTP => H2O + 2 Flavodoxin semi oxidized + DGTP in the cytoplasm. Ribonucleoside-triphosphate reductase (GTP) (flavodoxin), encoded by G_MBK1978531__46__1. MetaNetX MNXR104075.
- H+ + 2 ATP => Diphosphate + P1,P4-Bis(5'-adenosyl) tetraphosphate in the cytoplasm. Ap4A synthetase (EC 2.7.7), encoded by G_MBK1980793__46__1. Rhea 34936, 34935; MetaNetX MNXR95858.
- H2O + P1,P4-Bis(5'-adenosyl) tetraphosphate => 2 H+ + 2 ADP in the cytoplasm. Ap4A hydrolase (EC 3.6.1.41), encoded by G_MBK1977844__46__1. Rhea 24254, 24253; KEGG R00125; MetaNetX MNXR95856.
- Phosphoenolpyruvate + H+ + UDP => UTP + Pyruvate in the cytoplasm. Pyruvate kinase(2) (EC 2.7.1.40), encoded by G_MBK1978128__46__1. KEGG R00659; MetaNetX MNXR103372.
- Phosphoenolpyruvate + H+ + GDP => GTP + Pyruvate in the cytoplasm. Pyruvate kinase(3) (EC 2.7.1.40), encoded by G_MBK1978128__46__1. Rhea 30295, 30296; KEGG R00430; MetaNetX MNXR100460.
- H+ + ATP + Nicotinate D-ribonucleotide <=> Diphosphate + Deamino-NAD+ in the cytoplasm. Nicotinate-nucleotide adenylyltransferase (EC 2.7.7.18, 2.7.7.1), encoded by G_MBK1979012__46__1. Rhea 22863, 22861; KEGG R03005; MetaNetX MNXR101978.
- H+ + H2O + GTP => XTP + Ammonium in the cytoplasm. GTP amine hydrolysis (spontaneous), encoded by G_MBK1982739__46__1. MetaNetX MNXR100459.
- XTP + H2O => H+ + Diphosphate + Xanthosine 5'-phosphate in the cytoplasm. Nucleoside triphosphate pyrophosphorylase (xtp) (EC 3.6.1.66, 3.6.1.-), encoded by G_MBK1979879__46__1. Rhea 28613, 28610; KEGG R02720; MetaNetX MNXR102051.
- ATP + H2O => H+ + Diphosphate + AMP in the cytoplasm. Nucleoside triphosphate pyrophosphorylase (atp) (EC 3.6.1.8, 3.6.1.9), encoded by G_MBK1979658__46__1. Rhea 14248, 14247; KEGG R00087; MetaNetX MNXR102054.
- H2O + GTP => H+ + Diphosphate + GMP in the cytoplasm. Nucleoside triphosphate pyrophosphorylase (gtp) (EC 3.6.1.8, 3.6.1.-, 3.6.1.9), encoded by G_MBK1979658__46__1. Rhea 29391, 29392; KEGG R00426; MetaNetX MNXR102052.
- NADH + Peroxyaminoacrylate => NAD+ + H2O + 3-Aminoacrylate in the cytoplasm. Peroxyaminoacrylate reductase, encoded by G_MBK1982234__46__1. MetaNetX MNXR103056.
- H+ + H2O + 3-Aminoacrylate => Ammonium + Malonate semialdehyde in the cytoplasm. 3-aminoacrylate hydrolase (EC 3.5.1.-), encoded by G_MBK1977745__46__1. Rhea 34948, 34947; KEGG R09983; MetaNetX MNXR94854.
- H+ + Malonate semialdehyde + NADPH => NADP+ + 3-Hydroxypropanoate in the cytoplasm. Malonic semialdehyde reductase (EC 1.1.1.298, 1.1.1.-), encoded by G_MBK1977637__46__1. Rhea 26439, 26438; KEGG R09289; MetaNetX MNXR101737.
- 2 H+ + Carbamate => Ammonium + CO2 in the cytoplasm. Carbamate deaminase (EC 4.2.1.104, 3.5.1.110), encoded by G_MBK1981100__46__1. Rhea 15652, 15651; KEGG R07316; MetaNetX MNXR96481.

Genes: G_MBK1979225__46__1, G_MBK1979086__46__1, G_MBK1979071__46__1, G_MBK1981423__46__1, G_MBK1979658__46__1, G_MBK1983004__46__1, G_MBK1977873__46__1, G_MBK1977872__46__1, G_MBK1982315__46__1, G_MBK1977748__46__1, G_MBK1982260__46__1, G_MBK1980931__46__1, G_MBK1977516__46__1, G_MBK1979810__46__1, G_MBK1979665__46__1, G_MBK1981897__46__1, G_MBK1982792__46__1, G_MBK1978297__46__1, G_MBK1980982__46__1, G_MBK1979871__46__1, G_MBK1982345__46__1, G_MBK1977274__46__1, G_MBK1978373__46__1, G_MBK1977844__46__1, G_MBK1982259__46__1, G_MBK1982775__46__1, G_MBK1978748__46__1, G_MBK1977574__46__1, G_MBK1982917__46__1, G_MBK1979081__46__1, G_MBK1978715__46__1, G_MBK1980286__46__1, G_MBK1980284__46__1, G_MBK1979879__46__1, G_MBK1980886__46__1, G_MBK1977370__46__1, G_MBK1977454__46__1, G_MBK1980034__46__1, G_MBK1978840__46__1, G_MBK1982129__46__1, G_MBK1977810__46__1, G_MBK1981099__46__1, G_MBK1979428__46__1, G_MBK1978531__46__1, G_MBK1978128__46__1, G_MBK1980793__46__1, G_MBK1979012__46__1, G_MBK1979864__46__1, G_MBK1982739__46__1, G_MBK1981031__46__1, G_MBK1982234__46__1, G_MBK1979700__46__1, G_MBK1980063__46__1, G_MBK1978529__46__1, G_MBK1981100__46__1, G_MBK1977745__46__1, G_MBK1977637__46__1, G_MBK1980152__46__1, G_MBK1980515__46__1